Pyruvate metabolism in Ruminococcus bicirculans 80/3
Subsystem of AGORA 1.03 Ruminococcus bicirculans 80/3, a genome-scale metabolic model of Ruminococcus bicirculans 80/3. It holds 12 reactions and 13 genes.

reaction | equation | compartment | EC | gene rule | PMID
acetaldehyde dehydrogenase (acetylating) | acetaldehyde + CoA + NAD+ <=> Acetyl-CoA + H+ + NADH | cytosol | 1.2.1.10 | 1160721.6.peg.1394 or 1160721.6.peg.1141 | -
Acetyl-CoA:carbon-dioxide ligase (ADP-forming) | Acetyl-CoA + Carboxybiotin-carboxyl-carrier protein => Holocarboxylase (biotin covalent bound to Lys residue of apoC) + Malonyl-CoA | cytosol | - | 1160721.6.peg.1643 and 1160721.6.peg.1644 | -
Pyruvate-flavodoxin oxidoreductase (EC 1.2.7.-) | Acetyl-CoA + CO2 + Reduced ferredoxin <=> CoA + Oxidized ferredoxin + H+ + pyruvate | cytosol | - | 1160721.6.peg.1947 | -
D-Lactate Dehydrogenase | (R)-lactate + NAD+ <=> H+ + NADH + pyruvate | cytosol | 1.1.1.28 | 1160721.6.peg.385 | -
pyruvate formate lyase | CoA + pyruvate => Acetyl-CoA + Formate | cytosol | 2.3.1.54 | (1160721.6.peg.1972 or 1160721.6.peg.1974) or 1160721.6.peg.1975 | -
phosphotransacetylase | Acetyl-CoA + phosphate <=> Acetyl phosphate + CoA | cytosol | 2.3.1.8 | - | -
acetate kinase | acetate + ATP <=> Acetyl phosphate + ADP | cytosol | 2.7.2.1, 2.7.2.15 | 1160721.6.peg.661 | -
alcohol dehydrogenase (glycerol) | D-Glyceraldehyde + H+ + NADH <=> Glycerol + NAD+ | cytosol | 1.1.1.21, 1.1.1.72 | 1160721.6.peg.1394 or 1160721.6.peg.1141 or 1160721.6.peg.806 | -
D-Lactate dehydrogenase irreversible | 2 Ferricytochrome c + (R)-lactate => 2 Ferrocytochrome C + 2 H+ + pyruvate | cytosol | - | 1160721.6.peg.385 | -
D-lactate dehydrogenase | (R)-lactate + Ubiquinone-8 => pyruvate + Ubiquinol-8 | cytosol | - | 1160721.6.peg.385 | -
Malic Enzyme (NADP) | (S)-malate(2-) + NADP+ => CO2 + NADPH + pyruvate | cytosol | 1.1.1.40 | 1160721.6.peg.1016 | -
Methylglyoxal Synthase | Dihydroxyacetone phosphate => methylglyoxal + phosphate | cytosol | 4.2.3.3 | 1160721.6.peg.1862 | -